filtered-Reactions.tbl (DriesClose/Validation-PaRMMoSaHN): 4-hydroxybenzoate biosynthesis III (plants)
Organism: an organism or community that the file does not name
38 reactions and 3 genes.

1. Succinyl-CoA:acetyl-CoA C-acyltransferase, EC 2.3.1.9, 2.3.1.16
   CoA + 3-Oxoadipyl-CoA -> Acetyl-CoA + Succinyl-CoA  (cytosol)
   Genes: HFBJIN_02335 or HFBJIN_18645

2. acetyl-CoA:propanoyl-CoA 2-C-acetyltransferase, EC 2.3.1.9, 2.3.1.16
   Acetyl-CoA + Propionyl-CoA <-> CoA + 2-Methylacetoacetyl-CoA  (cytosol)
   Genes: HFBJIN_02335 or HFBJIN_18645

3. butanoyl-CoA:acetyl-CoA C-butanoyltransferase, EC 2.3.1.9, 2.3.1.16
   Acetyl-CoA + Butyryl-CoA <-> CoA + 3-Oxohexanoyl-CoA  (cytosol)
   Genes: HFBJIN_02335 or HFBJIN_18645

4. (S)-Hydroxyhexanoyl-CoA:NAD+ oxidoreductase, EC 1.1.1.35
   NAD + (S)-Hydroxyhexanoyl-CoA <-> H+ + NADH + 3-Oxohexanoyl-CoA  (cytosol)
   Genes: HFBJIN_01740

5. Octanoyl-CoA:acetyl-CoA C-acyltransferase, EC 2.3.1.9, 2.3.1.16
   Acetyl-CoA + Octanoyl-CoA <-> CoA + 3-Oxodecanoyl-CoA  (cytosol)
   Genes: HFBJIN_02335 or HFBJIN_18645

6. (S)-Hydroxydecanoyl-CoA:NAD+ oxidoreductase, EC 1.1.1.35
   NAD + (S)-Hydroxydecanoyl-CoA <-> H+ + NADH + 3-Oxodecanoyl-CoA  (cytosol)
   Genes: HFBJIN_01740

7. myristoyl-CoA:acetylCoA C-myristoyltransferase, EC 2.3.1.9, 2.3.1.16
   Acetyl-CoA + Myristoyl-CoA <-> CoA + 3-Oxopalmitoyl-CoA  (cytosol)
   Genes: HFBJIN_02335 or HFBJIN_18645

8. (S)-3-Hydroxyhexadecanoyl-CoA:NAD+ oxidoreductase, EC 1.1.1.35
   NAD + (S)-3-Hydroxyhexadecanoyl-CoA <-> H+ + NADH + 3-Oxopalmitoyl-CoA  (cytosol)
   Genes: HFBJIN_01740

9. Decanoyl-CoA:acetyl-CoA C-acyltransferase, EC 2.3.1.9, 2.3.1.16
   Acetyl-CoA + Decanoyl-CoA <-> CoA + 3-Oxododecanoyl-CoA  (cytosol)
   Genes: HFBJIN_02335 or HFBJIN_18645

10. (S)-3-Hydroxydodecanoyl-CoA:NAD+ oxidoreductase, EC 1.1.1.35
   NAD + (S)-3-Hydroxydodecanoyl-CoA <-> H+ + NADH + 3-Oxododecanoyl-CoA  (cytosol)
   Genes: HFBJIN_01740

11. Hexanoyl-CoA:acetyl-CoA C-acyltransferase, EC 2.3.1.9, 2.3.1.16
   Acetyl-CoA + Hexanoyl-CoA <-> CoA + 3-Oxooctanoyl-CoA  (cytosol)
   Genes: HFBJIN_02335 or HFBJIN_18645

12. (S)-Hydroxyoctanoyl-CoA:NAD+ oxidoreductase, EC 1.1.1.35
   NAD + (S)-Hydroxyoctanoyl-CoA <-> H+ + NADH + 3-Oxooctanoyl-CoA  (cytosol)
   Genes: HFBJIN_01740

13. rxn03796, EC 2.3.1.9, 2.3.1.16
   CoA + Benzoyl acetyl-CoA <-> H+ + Acetyl-CoA + Benzoyl-CoA  (cytosol)
   Genes: HFBJIN_02335 or HFBJIN_18645

14. Acyl-CoA:acetyl-CoA C-acyltransferase, EC 2.3.1.9, 2.3.1.16
   Acetyl-CoA + Acyl-CoA <-> CoA + 3-Oxoacyl-CoA  (cytosol)
   Genes: HFBJIN_02335 or HFBJIN_18645

15. (3S)-3-Hydroxyacyl-CoA:NAD+ oxidoreductase, EC 1.1.1.35
   NAD + (S)-3-Hydroxyacyl-CoA <-> H+ + NADH + 3-Oxoacyl-CoA  (cytosol)
   Genes: HFBJIN_01740

16. Lauroyl-CoA:acetyl-CoA C-acyltransferase, EC 2.3.1.9, 2.3.1.16
   Acetyl-CoA + Lauroyl-CoA <-> CoA + 3-Oxotetradecanoyl-CoA  (cytosol)
   Genes: HFBJIN_02335 or HFBJIN_18645

17. (S)-3-Hydroxytetradecanoyl-CoA:NAD+ oxidoreductase, EC 1.1.1.35
   H+ + NADH + 3-Oxotetradecanoyl-CoA -> NAD + (S)-3-Hydroxytetradecanoyl-CoA  (cytosol)
   Genes: HFBJIN_01740

18. rxn07681, EC 2.3.1.9, 2.3.1.16
   Acetyl-CoA + OPC6-CoA <-> CoA + 3-Oxo-OPC8-CoA  (cytosol)
   Genes: HFBJIN_02335 or HFBJIN_18645

19. rxn07680, EC 1.1.1.35
   NAD + 3-Hydroxy-OPC8-CoA <-> H+ + NADH + 3-Oxo-OPC8-CoA  (cytosol)
   Genes: HFBJIN_01740

20. rxn07685, EC 2.3.1.9, 2.3.1.16
   Acetyl-CoA + OPC4-CoA <-> CoA + 3-Oxo-OPC6-CoA  (cytosol)
   Genes: HFBJIN_02335 or HFBJIN_18645

21. rxn07684, EC 1.1.1.35
   NAD + 3-Hydroxy-OPC6-CoA <-> H+ + NADH + 3-Oxo-OPC6-CoA  (cytosol)
   Genes: HFBJIN_01740

22. rxn07689, EC 2.3.1.9, 2.3.1.16
   Acetyl-CoA + (+)-7-Isojasmonic acid CoA <-> CoA + 3-Oxo-OPC4-CoA  (cytosol)
   Genes: HFBJIN_02335 or HFBJIN_18645

23. rxn07688, EC 1.1.1.35
   NAD + 3-Hydroxy-OPC4-CoA <-> H+ + NADH + 3-Oxo-OPC4-CoA  (cytosol)
   Genes: HFBJIN_01740

24. rxn07727, EC 2.3.1.9, 2.3.1.16
   Acetyl-CoA + (4Z,7Z,10Z,13Z,16Z,19Z)-Docosahexaenoyl-CoA <-> CoA + (6Z,9Z,12Z,15Z,18Z,21Z)-3-Oxotetracosahexa-6,9,12,15,18,21-enoyl-CoA  (cytosol)
   Genes: HFBJIN_02335 or HFBJIN_18645

25. rxn07743, EC 2.3.1.9, 2.3.1.16
   Acetyl-CoA + (4Z,7Z,10Z,13Z,16Z)-Docosapentaenoyl-CoA <-> CoA + (6Z,9Z,12Z,15Z,18Z)-3-Oxotetracosapenta-6,9,12,15,18-enoyl-CoA  (cytosol)
   Genes: HFBJIN_02335 or HFBJIN_18645

26. 7-methyl-3-oxo-6-octenoyl-CoA:acetyl-CoA C-acyltransferase, EC 2.3.1.9, 2.3.1.16
   CoA + 7-Methyl-3-oxo-6-octenoyl-CoA <-> Acetyl-CoA + 5-Methylhex-4-enoyl-CoA  (cytosol)
   Genes: HFBJIN_02335 or HFBJIN_18645

27. 3-methylcrotonyl-CoA:acetyl-CoA C-acyltransferase, EC 2.3.1.9, 2.3.1.16
   CoA + 5-Methyl-3-oxo-4-hexenoyl-CoA <-> H+ + Acetyl-CoA + Dimethylacryloyl-CoA  (cytosol)
   Genes: HFBJIN_02335 or HFBJIN_18645

28. (S)-3-Hydroxybutanoyl-CoA:NAD+ oxidoreductase, EC 1.1.1.35
   NAD + (S)-3-Hydroxybutyryl-CoA <-> H+ + NADH + Acetoacetyl-CoA  (cytosol)
   Genes: HFBJIN_01740

29. 3alpha,7alpha,24-trihydroxy-5beta-cholestanoyl-CoA:NAD+ oxidoreductase, EC 1.1.1.35
   NAD + 3alpha,7alpha,24-Trihydroxy-5beta-cholestanoyl-CoA <-> H+ + NADH + 3alpha,7alpha-Dihydroxy-5beta-24-oxocholestanoyl-CoA  (cytosol)
   Genes: HFBJIN_01740

30. acetyl-CoA C-acyltransferase, putative / 3-ketoacyl-CoA thiolase, putative, EC 2.3.1.9, 2.3.1.16
   CoA + 3alpha,7alpha-Dihydroxy-5beta-24-oxocholestanoyl-CoA -> Propionyl-CoA + Chenodeoxyglycocholoyl-CoA  (cytosol)
   Genes: HFBJIN_02335 or HFBJIN_18645

31. 3alpha,7alpha,12alpha,24-tetrahydroxy-5beta-cholestanoyl-CoA:NAD+ oxidoreductase, EC 1.1.1.35
   NAD + 3alpha,7alpha,12alpha,24-Tetrahydroxy-5beta-cholestanoyl-CoA <-> H+ + NADH + 3alpha,7alpha,12alpha-Trihydroxy-5beta-24-oxocholestanoyl-CoA  (cytosol)
   Genes: HFBJIN_01740

32. 3alpha,7alpha,12alpha,24-tetrahydroxy-5beta-cholestanoyl-CoA:NAD+ oxidoreductase, EC 1.1.1.35
   NAD + (24R,25R)-3alpha,7alpha,12alpha,24-Tetrahydroxy-5beta-cholestan-26- oyl-CoA <-> H+ + NADH + 3alpha,7alpha,12alpha-Trihydroxy-5beta-24-oxocholestanoyl-CoA  (cytosol)
   Genes: HFBJIN_01740

33. (3S)-3-Hydroxyacyl-CoA:NAD+ oxidoreductase, EC 1.1.1.35
   NAD + (Hydroxymethylphenyl)succinyl-CoA <-> H+ + NADH + Benzoylsuccinyl-CoA  (cytosol)
   Genes: HFBJIN_01740

34. (S)-3-hydroxyacyl-CoA:NAD+ oxidoreductase, EC 1.1.1.35
   H+ + NADH + 3-Oxoadipyl-CoA -> NAD + (3S)-3-Hydroxyadipyl-CoA  (cytosol)
   Genes: HFBJIN_01740

35. 3-hydroxy-5-methylhex-4-enoyl-CoA:NAD+ oxidoreductase, EC 1.1.1.35
   NAD + 3-Hydroxy-5-methylhex-4-enoyl-CoA <-> H+ + NADH + 5-Methyl-3-oxo-4-hexenoyl-CoA  (cytosol)
   Genes: HFBJIN_01740

36. 3-hydroxyacyl-CoA dehydrogenase (3-oxooctadecanoyl-CoA), EC 1.1.1.35
   NAD + (S)-3-Hydroxyoctadecanoyl-CoA -> H+ + NADH + 3-Oxostearoyl-CoA  (cytosol)
   Genes: HFBJIN_01740

37. 3-ketoacyl-CoA thiolase, EC 2.3.1.9, 2.3.1.16
   CoA + 3-Oxostearoyl-CoA -> H+ + Acetyl-CoA + Palmitoyl-CoA  (cytosol)
   Genes: HFBJIN_02335 or HFBJIN_18645

38. 3-Hydroxy-2-methylpropanoate:NAD+ oxidoreductase, EC 1.1.1.35
   NAD + (2R)-3-hydroxy-2-methylpropanoate <-> H+ + NADH + (2S)-2-methyl-3-oxopropanoate  (cytosol)
   Genes: HFBJIN_01740

Genes: HFBJIN_02335, HFBJIN_18645, HFBJIN_01740